One subsystem of SRR9205777.asm1 (Gibbons-Lab/2021_microbiome_course_data), a genome-scale metabolic model of an organism or community that the file does not name: 3 reactions and 2 genes.
The model file names no subsystems; reactions are grouped by the subsystem or pathway that their identifiers have in BiGG, VMH, KEGG or MetaCyc, so a group may be only a fragment of its pathway.

1. L-aspartate oxidase, EC 1.4.1.21
   L-Aspartate + NAD+ -> 2 H+ + Iminoaspartate + NADH  (cytosol)
   Genes: k141_78_28
   Rhea 42440, 42441; KEGG R07410; MetaNetX MNXR96089

2. L-aspartate oxidase, EC 1.4.1.21
   L-Aspartate + NADP+ -> 2 H+ + Iminoaspartate + NADPH  (cytosol)
   Genes: k141_78_28
   Rhea 42444, 42445; KEGG R07407; MetaNetX MNXR96090

3. NAPRTase (rev), EC 2.4.2.11
   H+ + Nicotinate + 5-Phospho-alpha-D-ribose 1-diphosphate <-> Nicotinate D-ribonucleotide + Diphosphate  (cytosol)
   Genes: k141_35_170
   Rhea 13393, 13394; MetaNetX MNXR101910

Subsystem: Nicotinate and nicotinamide metabolism